phosphate acquisition in an organism or community that the file does not name
Subsystem of HB (cumbof/muODE), a genome-scale metabolic model of an organism or community that the file does not name. It holds 5 reactions and 2 genes.

- H2O + NADP => Phosphate + NAD in the cytosol. NADP+ 2'-phosphohydrolase (EC 3.1.3.2, 3.1.3.1), encoded by DS996851_1_30. KEGG R00118; MetaNetX MNXR101798.
- H2O + FMN => Phosphate + Riboflavin in the cytosol. Riboflavin-5-phosphate phosphohydrolase (acid optimum) (EC 3.1.3.2, 3.1.3.1), encoded by DS996851_1_30. KEGG R00548; MetaNetX MNXR95393.
- H2O + Glycerone-phosphate => Phosphate + Glycerone in the cytosol. Glycerone phosphate phosphohydrolase (alkaline optimum) (EC 3.1.3.2, 3.1.3.1), encoded by DS996851_1_30. KEGG R01010; MetaNetX MNXR95764.
- H2O + Thiamine phosphate => Phosphate + Thiamin in the cytosol. thiamin monophosphate phosphohydrolase (EC 3.1.3.2, 3.1.3.1), encoded by DS996842_1_317 or DS996851_1_30. KEGG R02135; MetaNetX MNXR104823.
- H2O + 4-Nitrophenyl phosphate => Phosphate + PNP in the cytosol. 4-Nitrophenyl phosphate phosphohydrolase (EC 3.1.3.2, 3.1.3.1), encoded by DS996851_1_30. KEGG R03024; MetaNetX MNXR107896.

Genes: DS996851_1_30, DS996842_1_317